Peptide metabolism in Escherichia coli KTE137
Subsystem of AGORA2 Escherichia coli KTE137, a genome-scale metabolic model of Escherichia coli KTE137, version 2.01. It holds 18 reactions and 10 genes.

reaction | equation | compartment | EC | gene rule | PMID
ALAASP1c: Hydrolysis of L-alanyl-L-aspartate | L-alanyl-L-aspartate + Water ⇌ L-alanine + L-aspartate | cytosol | 3.4.11.23 | (WIY_RS21940 or WP_001018194.1) or WIY_RS01245 or WIY_RS11135 or WIY_RS18460 or WIY_RS21615 or WIY_RS18965 or (WIY_RS10280 or WP_000133524.1) or (WIY_RS18965 or WIY_RS23160) | -
ALAGLN1c: Hydrolysis of L-alanyl-L-glutamine | L-alanyl-L-glutamine + Water ⇌ L-alanine + L-glutamine | cytosol | 3.4.11.23 | (WP_001018194.1 or WIY_RS21940) or WIY_RS01245 or WIY_RS11135 or WIY_RS18460 or WIY_RS21615 or WIY_RS18965 or (WIY_RS10280 or WP_000133524.1) or (WIY_RS23160 or WIY_RS18965) | -
ALAGLU1c: Hydrolysis of L-alanyl-L-glutamate | L-alanyl-L-glutamate + Water ⇌ L-alanine + L-glutamate | cytosol | 3.4.11.23 | (WIY_RS21940 or WP_001018194.1) or WIY_RS01245 or WIY_RS11135 or WIY_RS18460 or WIY_RS21615 or WIY_RS18965 or (WIY_RS10280 or WP_000133524.1) or (WIY_RS18965 or WIY_RS23160) | -
ALAGLY1c: Hydrolysis of L-alanylglycine | L-alanylglycine + Water ⇌ L-alanine + Glycine | cytosol | 3.4.11.23 | (WP_001018194.1 or WIY_RS21940) or WIY_RS01245 or WIY_RS11135 or WIY_RS18460 or WIY_RS21615 or WIY_RS18965 or (WP_000133524.1 or WIY_RS10280) or (WIY_RS18965 or WIY_RS23160) | -
ALAHIS1c: Hydrolysis of L-alanyl-L-histidine | L-alanyl-L-histidine + Water ⇌ L-alanine + L-histidine | cytosol | 3.4.11.23 | (WIY_RS21940 or WP_001018194.1) or WIY_RS01245 or WIY_RS11135 or WIY_RS18460 or WIY_RS21615 or WIY_RS18965 or (WP_000133524.1 or WIY_RS10280) or (WIY_RS18965 or WIY_RS23160) | -
ALALEU1c: Hydrolysis of L-alanyl-L-leucine | L-alanyl-L-leucine + Water ⇌ L-alanine + L-leucine | cytosol | 3.4.11.23 | (WIY_RS21940 or WP_001018194.1) or WIY_RS01245 or WIY_RS11135 or WIY_RS18460 or WIY_RS21615 or WIY_RS18965 or (WIY_RS10280 or WP_000133524.1) or (WIY_RS23160 or WIY_RS18965) | -
ALATHR1c: Hydrolysis of L-alanyl-L-threonine | L-alanyl-L-threonine + Water ⇌ L-alanine + L-threonine | cytosol | 3.4.11.23 | (WIY_RS21940 or WP_001018194.1) or WIY_RS01245 or WIY_RS11135 or WIY_RS18460 or WIY_RS21615 or WIY_RS18965 or (WIY_RS10280 or WP_000133524.1) or (WIY_RS18965 or WIY_RS23160) | -
METALA1c: Hydrolysis of L-methionyl-L-alanine | Water + L-methionyl-L-alanine ⇌ L-alanine + L-methionine | cytosol | 3.4.11.23 | (WP_001018194.1 or WIY_RS21940) or WIY_RS01245 or WIY_RS11135 or WIY_RS18460 or WIY_RS21615 or WIY_RS18965 or (WIY_RS10280 or WP_000133524.1) or (WIY_RS23160 or WIY_RS18965) | -
GLYMET1c: Hydrolysis of Glycyl-L-methionine | Glycyl-L-methionine + Water ⇌ Glycine + L-methionine | cytosol | 3.4.11.23 | (WIY_RS21940 or WP_001018194.1) or WIY_RS01245 or WIY_RS11135 or WIY_RS18460 or WIY_RS21615 or WIY_RS18965 or (WIY_RS10280 or WP_000133524.1) or (WIY_RS23160 or WIY_RS18965) | -
GLYASN1c: Hydrolysis of Glycyl-L-asparagine | Glycyl-L-asparagine + Water ⇌ L-asparagine + Glycine | cytosol | 3.4.11.23 | (WIY_RS21940 or WP_001018194.1) or WIY_RS01245 or WIY_RS11135 or WIY_RS18460 or WIY_RS21615 or WIY_RS18965 or (WIY_RS10280 or WP_000133524.1) or (WIY_RS18965 or WIY_RS23160) | -
GLYASP1c: Hydrolysis of Glycyl-L-aspartate | Glycyl-L-aspartate + Water ⇌ L-aspartate + Glycine | cytosol | 3.4.11.23 | (WP_001018194.1 or WIY_RS21940) or WIY_RS01245 or WIY_RS11135 or WIY_RS18460 or WIY_RS21615 or WIY_RS18965 or (WIY_RS10280 or WP_000133524.1) or (WIY_RS23160 or WIY_RS18965) | -
GLYGLN1c: Hydrolysis of Glycyl-L-glutamine | Glycyl-L-glutamine + Water ⇌ L-glutamine + Glycine | cytosol | 3.4.11.23 | (WP_001018194.1 or WIY_RS21940) or WIY_RS01245 or WIY_RS11135 or WIY_RS18460 or WIY_RS21615 or WIY_RS18965 or (WP_000133524.1 or WIY_RS10280) or (WIY_RS18965 or WIY_RS23160) | -
GLYGLU1c: Hydrolysis of Glycyl-L-glutamate | Glycyl-L-glutamate + Water ⇌ L-glutamate + Glycine | cytosol | 3.4.11.23 | (WP_001018194.1 or WIY_RS21940) or WIY_RS01245 or WIY_RS11135 or WIY_RS18460 or WIY_RS21615 or WIY_RS18965 or (WIY_RS10280 or WP_000133524.1) or (WIY_RS23160 or WIY_RS18965) | -
GLYLEUHYDROc: Hydrolysis of Glycylleucine | Glycylleucine + Water ⇌ Glycine + L-leucine | cytosol | 3.4.11.2 | (WP_001018194.1 or WIY_RS21940) or WIY_RS01245 or WIY_RS11135 or WIY_RS18460 or WIY_RS21615 or WIY_RS18965 or (WIY_RS10280 or WP_000133524.1) or (WIY_RS18965 or WIY_RS23160) | -
GLYPHEHYc: Hydrolysis of Glycylphenylalanine | Glycylphenylalanine + Water ⇌ Glycine + L-phenylalanine | cytosol | 3.4.11.2 | (WP_001018194.1 or WIY_RS21940) or WIY_RS01245 or WIY_RS11135 or WIY_RS18460 or WIY_RS21615 or WIY_RS18965 or (WP_000133524.1 or WIY_RS10280) or (WIY_RS18965 or WIY_RS23160) | -
GLYPROPRO1c: Hydrolysis of Prolylglycine | Glycylproline + Water ⇌ Glycine + L-proline | cytosol | 3.4.13.18 | (WIY_RS21940 or WP_001018194.1) or WIY_RS01245 or WIY_RS11135 or WIY_RS18460 or WIY_RS21615 or WIY_RS18965 or (WIY_RS10280 or WP_000133524.1) or (WIY_RS18965 or WIY_RS23160) | -
GLYTYR1c: Hydrolysis of Glycyl-L-tyrosine | Glycyl-L-tyrosine + Water ⇌ Glycine + L-tyrosine | cytosol | 3.4.11.23 | (WIY_RS21940 or WP_001018194.1) or WIY_RS01245 or WIY_RS11135 or WIY_RS18460 or WIY_RS21615 or WIY_RS18965 or (WP_000133524.1 or WIY_RS10280) or (WIY_RS23160 or WIY_RS18965) | -
AMPTASEGC: Gly-Cys aminopeptidase | Gly-Cys + Water → L-cysteine + Glycine | cytosol | - | (WP_001018194.1 or WIY_RS21940) or WIY_RS01245 or WIY_RS11135 or WIY_RS18460 or WIY_RS21615 or WIY_RS18965 or (WP_000133524.1 or WIY_RS10280) or (WIY_RS18965 or WIY_RS23160) | -

Genes: WIY_RS21940, WP_001018194.1, WIY_RS01245, WIY_RS11135, WIY_RS18460, WIY_RS21615, WIY_RS18965, WIY_RS10280, WP_000133524.1, WIY_RS23160